StreptococcusLutetiensis.mdl (vicru93/Community-scale-metabolic-modelling-in-AD): Butanoate metabolism
Organism: an organism or community that the file does not name
3 reactions and 3 genes.
The model file names no subsystems; reactions are grouped by the subsystem or pathway that their identifiers have in BiGG, VMH, KEGG or MetaCyc, so a group may be only a fragment of its pathway.

1. (R,R)-Butane-2,3-diol:NAD+ oxidoreductase (rxn39373_c0), EC 1.1.1.4
   NAD + BDOH ⇌ NADH + H+ + (-)-acetoin  (cytosol)
   Genes: REF_Streptococcus_lutetiensis_RAST.CDS.371

2. RXN-11035 (rxn21329_c0), EC 1.1.1.4
   NAD + (R,S)-2,3-butanediol ⇌ NADH + H+ + (-)-acetoin  (cytosol)
   Genes: REF_Streptococcus_lutetiensis_RAST.CDS.371

3. (S)-2-Hydroxy-2-methyl-3-oxobutanoate carboxy-lyase (rxn15383_c0), EC 4.1.1.5
   H+ + (2S)-2-hydroxy-2-methyl-3-oxobutanoate → CO2 + (-)-acetoin  (cytosol)
   Genes: REF_Streptococcus_lutetiensis_RAST.CDS.625 and REF_Streptococcus_lutetiensis_RAST.CDS.625_mRNA